G_Sphingolipid metabolism in an organism or community that the file does not name
Subsystem of redball (asaldivar93/haematococcus_lacustris), a genome-scale metabolic model of an organism or community that the file does not name. It holds 10 reactions and 10 genes.

1. serine C-palmitoyltransferase, EC 2.3.1.50
   H+ + Palmitoyl-CoA (n-C16:0CoA) + L-Serine => 3-Dehydrosphinganine + CO2 + Coenzyme A  (cytoplasm)
   Genes: KAJ9516252.1 or KAJ9521737.1 or KAJ9521825.1 or KAJ9521949.1

2. 3-dehydrosphinganine reductase, EC 1.1.1.102
   3-Dehydrosphinganine + H+ + Nicotinamide adenine dinucleotide phosphate - reduced => Nicotinamide adenine dinucleotide phosphate + Sphinganine  (cytoplasm)
   Genes: KAJ9515634.1

3. sphinganine oxygen oxidoreductase (NADPH, 4-hydroxylating), EC 1.14.13.169
   H+ + Nicotinamide adenine dinucleotide phosphate - reduced + O2 + Sphinganine => H2O + Nicotinamide adenine dinucleotide phosphate + Phytosphingosine  (cytoplasm)
   Genes: KAJ9519878.1

4. sphinganine oxidoreductase, EC 1.3.99.-
   Flavin adenine dinucleotide oxidized + Sphinganine <=> Flavin adenine dinucleotide reduced + Sphingosine  (cytoplasm)
   Genes: KAJ9523535.1 or KAJ9523789.1

5. sphingosine kinase, EC 2.7.1.91
   ATP + Sphingosine => ADP + H+ + Sphingosine 1-phosphate  (cytoplasm)

6. sphingosine 1-phosphate phosphatase, EC 3.1.3.4
   H2O + Sphingosine 1-phosphate => Phosphate + Sphingosine  (cytoplasm)

7. sphingosine 1-phosphate aldolase
   Sphingosine 1-phosphate => Ethanolamine phosphate + Hexadecenal  (cytoplasm)
   Genes: KAJ9519564.1 or KAJ9519635.1

8. sphinganine kinase, EC 2.7.1.91
   ATP + Sphinganine => ADP + H+ + Sphinganine 1-phosphate  (cytoplasm)

9. sphinganine 1-phosphate phosphatase, EC 3.1.3, 3.1.3.-, 3.1.3.4
   H2O + Sphinganine 1-phosphate => Phosphate + Sphinganine  (cytoplasm)

10. sphinganine 1-phosphate aldolase
   Sphinganine 1-phosphate => Ethanolamine phosphate + Hexadecanal  (cytoplasm)
   Genes: KAJ9519564.1 or KAJ9519635.1

Genes: KAJ9515634.1, KAJ9519878.1, KAJ9516252.1, KAJ9521737.1, KAJ9521825.1, KAJ9521949.1, KAJ9523535.1, KAJ9523789.1, KAJ9519564.1, KAJ9519635.1